One subsystem of Rpom_02 (C-CoMP-STC/rpom-fba), a genome-scale metabolic model of an organism or community that the file does not name: 6 reactions.
The model file names no subsystems; reactions are grouped by the subsystem or pathway that their identifiers have in BiGG, VMH, KEGG or MetaCyc, so a group may be only a fragment of its pathway.

reaction | equation | compartment | EC | gene rule | PMID
ATP:sulfate adenylyltransferase | ATP + 2 H+ + selenate -> adenosine 5'-phosphoselenate + diphosphate | cytosol | 2.7.7.4 | - | -
RXN-12721 | adenosine 5'-phosphoselenate + 2 glutathione -> AMP + glutathione disulfide + 3 H+ + selenite | cytosol | 1.8.4.9 | - | -
Painter reaction | 4 glutathione + 2 H+ + selenite -> selenodiglutathione + glutathione disulfide + 3 H2O | cytosol | - | - | -
RXN-12865 | selenodiglutathione + NADPH + H+ -> glutathioselenol + glutathione + NADP+ | cytosol | 1.8.1.- | - | -
RXN-12867 | glutathioselenol + NADPH + H+ -> hydrogen selenide + glutathione + NADP+ | cytosol | 1.8.1.- | - | -
O3-Acetyl-L-serine acetate-lyase (adding hydrogen sulfide) | O-acetyl-L-serine + hydrogen selenide <-> acetate + L-selenocysteine + H+ | cytosol | 2.5.1.47 | - | -

Subsystem: superpathway of seleno-compound metabolism